HepG2_ecModel_batch (SysBioChalmers/EnzymeConstrained_humanModels): Transport (part 8 of 78)
Organism: an organism or community that the file does not name
16366 reactions and 2061 genes.
The model file names no subsystems; reactions are grouped by the subsystem or pathway that their identifiers have in BiGG, VMH, KEGG or MetaCyc, so a group may be only a fragment of its pathway.

reaction | equation | compartment | EC | gene rule | PMID
HMR_3839No1: (No1) | pmet_HMR_3839 [cytosol] + 8.93176e-07 prot_O43175 [extracellular] => 3-phosphonooxypyruvate [cytosol] + H+ [cytosol] + NADH [cytosol] | several | - | - | -
HMR_3839_REVNo1: (reversible) (No1) | 3.5251e-08 prot_O43175 [extracellular] + pmet_HMR_3839_REV [cytosol] => 3-phospho-D-glycerate [cytosol] + NAD+ [cytosol] | several | - | - | -
draw_prot_O43181 | 20.1078 prot_pool [peroxisome] => prot_O43181 [extracellular] | several | - | NDUFS4 [unknown_42] | -
HMR_6921No26: (No26) | pmet_HMR_6921 [mitochondria] + 2.37417e-07 prot_O43181 [extracellular] => 4 H+ [cytosol] + NAD+ [mitochondria] + ubiquinol [mitochondria] | several | - | - | -
draw_prot_O43187 | 69.4328 prot_pool [peroxisome] => prot_O43187 [extracellular] | several | - | IRAK2 | -
HMR_9577No139: (No139) | pmet_HMR_9577 [cytosol] + 2.13675e-06 prot_O43187 [extracellular] => ADP [cytosol] + phosphoprotein [cytosol] | several | - | - | -
draw_prot_O43252 | 70.8324 prot_pool [peroxisome] => prot_O43252 [extracellular] | several | - | PAPSS1 | -
HMR_7128No1: (No1) | ATP [cytosol] + selenate [cytosol] + 6.31313e-05 prot_O43252 [extracellular] => adenylylselenate [cytosol] + PPi [cytosol] | several | - | - | -
HMR_7129No1: (No1) | adenylylselenate [cytosol] + ATP [cytosol] + 6.31313e-05 prot_O43252 [extracellular] => 3-phosphoadenylylselenate [cytosol] + ADP [cytosol] | several | - | - | -
draw_prot_O43272 | 68.0015 prot_pool [peroxisome] => prot_O43272 [extracellular] | several | - | PRODH | -
HMR_3838No1: (No1) | pmet_HMR_3838 [mitochondria] + 8.29187e-06 prot_O43272 [extracellular] => proline [mitochondria] + ubiquinone [mitochondria] | several | - | - | -
HMR_8611No1: (No1) | 8.29187e-06 prot_O43272 [extracellular] + pmet_HMR_8611 [mitochondria] => 1-pyrroline-5-carboxylate [mitochondria] + FADH2 [mitochondria] | several | - | - | -
HMR_3838_REVNo1: (reversible) (No1) | 8.29187e-06 prot_O43272 [extracellular] + pmet_HMR_3838_REV [mitochondria] => 1-pyrroline-5-carboxylate [mitochondria] + ubiquinol [mitochondria] | several | - | - | -
draw_prot_O43283 | 108.295 prot_pool [peroxisome] => prot_O43283 [extracellular] | several | - | MAP3K13 | -
HMR_9577No34: (No34) | pmet_HMR_9577 [cytosol] + 0.00106838 prot_O43283 [extracellular] => ADP [cytosol] + phosphoprotein [cytosol] | several | - | - | -
draw_prot_O43286 | 45.1181 prot_pool [peroxisome] => prot_O43286 [extracellular] | several | - | B4GALT5 | -
HMR_7181No1: (No1) | G00031 [Golgi apparatus] + UDP-galactose [Golgi apparatus] + 5.46162e-08 prot_O43286 [extracellular] => G00032 [Golgi apparatus] + UDP [Golgi apparatus] | several | - | - | -
HMR_7333No3: (No3) | 1.09232e-07 prot_O43286 [extracellular] + pmet_HMR_7333 [Golgi apparatus] => l2fn2m2masn [Golgi apparatus] + 2 UDP [Golgi apparatus] | several | - | - | -
HMR_7334No1: (No1) | 2 CMP-N-acetylneuraminate [Golgi apparatus] + l2fn2m2masn [Golgi apparatus] + 0.00094162 prot_P15907 [extracellular] => 2 CMP [Golgi apparatus] + PA6 [Golgi apparatus] | several | - | - | -
HMR_0765No17: (No17) | 5.46162e-08 prot_O43286 [extracellular] + pmet_HMR_0765 [endoplasmic reticulum] => LacCer pool [endoplasmic reticulum] + UDP [endoplasmic reticulum] | several | - | - | -
HMR_0924No17: (No17) | 5.46162e-08 prot_O43286 [extracellular] + pmet_HMR_0924 [cytosol] => digalactosylceramide [cytosol] + UDP [cytosol] | several | - | - | -
HMR_0925No17: (No17) | 5.46162e-08 prot_O43286 [extracellular] + pmet_HMR_0925 [Golgi apparatus] => digalactosylceramide [Golgi apparatus] + UDP [Golgi apparatus] | several | - | - | -
HMR_0926No17: (No17) | 5.46162e-08 prot_O43286 [extracellular] + pmet_HMR_0926 [cytosol] => LacCer pool [cytosol] + UDP [cytosol] | several | - | - | -
HMR_7337No3: (No3) | 5.46162e-08 prot_O43286 [extracellular] + pmet_HMR_7337 [Golgi apparatus] => keratan sulfate I biosynthesis, precursor 3 [Golgi apparatus] + UDP [Golgi apparatus] | several | - | - | -
HMR_7340No3: (No3) | 5.46162e-08 prot_O43286 [extracellular] + pmet_HMR_7340 [Golgi apparatus] => keratan sulfate I biosynthesis, precursor 6 [Golgi apparatus] + UDP [Golgi apparatus] | several | - | - | -
HMR_7343No3: (No3) | 5.46162e-08 prot_O43286 [extracellular] + pmet_HMR_7343 [Golgi apparatus] => keratan sulfate I biosynthesis, precursor 9 [Golgi apparatus] + UDP [Golgi apparatus] | several | - | - | -
HMR_7346No3: (No3) | 5.46162e-08 prot_O43286 [extracellular] + pmet_HMR_7346 [Golgi apparatus] => keratan sulfate I biosynthesis, precursor 12 [Golgi apparatus] + UDP [Golgi apparatus] | several | - | - | -
HMR_7349No3: (No3) | 5.46162e-08 prot_O43286 [extracellular] + pmet_HMR_7349 [Golgi apparatus] => keratan sulfate I biosynthesis, precursor 15 [Golgi apparatus] + UDP [Golgi apparatus] | several | - | - | -
HMR_7352No3: (No3) | 5.46162e-08 prot_O43286 [extracellular] + pmet_HMR_7352 [Golgi apparatus] => keratan sulfate I biosynthesis, precursor 18 [Golgi apparatus] + UDP [Golgi apparatus] | several | - | - | -
HMR_7355No3: (No3) | 5.46162e-08 prot_O43286 [extracellular] + pmet_HMR_7355 [Golgi apparatus] => keratan sulfate I biosynthesis, precursor 21 [Golgi apparatus] + UDP [Golgi apparatus] | several | - | - | -
HMR_7358No3: (No3) | 5.46162e-08 prot_O43286 [extracellular] + pmet_HMR_7358 [Golgi apparatus] => keratan sulfate I biosynthesis, precursor 24 [Golgi apparatus] + UDP [Golgi apparatus] | several | - | - | -
HMR_7361No3: (No3) | 5.46162e-08 prot_O43286 [extracellular] + pmet_HMR_7361 [Golgi apparatus] => keratan sulfate I biosynthesis, precursor 27 [Golgi apparatus] + UDP [Golgi apparatus] | several | - | - | -
HMR_7364No3: (No3) | 5.46162e-08 prot_O43286 [extracellular] + pmet_HMR_7364 [Golgi apparatus] => keratan sulfate I biosynthesis, precursor 30 [Golgi apparatus] + UDP [Golgi apparatus] | several | - | - | -
HMR_7367No3: (No3) | 5.46162e-08 prot_O43286 [extracellular] + pmet_HMR_7367 [Golgi apparatus] => keratan sulfate I biosynthesis, precursor 33 [Golgi apparatus] + UDP [Golgi apparatus] | several | - | - | -
HMR_7370No3: (No3) | 5.46162e-08 prot_O43286 [extracellular] + pmet_HMR_7370 [Golgi apparatus] => keratan sulfate I biosynthesis, precursor 36 [Golgi apparatus] + UDP [Golgi apparatus] | several | - | - | -
HMR_7443No3: (No3) | 5.46162e-08 prot_O43286 [extracellular] + pmet_HMR_7443 [Golgi apparatus] => keratan sulfate II biosynthesis, precursor 2 [Golgi apparatus] + UDP [Golgi apparatus] | several | - | - | -
HMR_7445No3: (No3) | 5.46162e-08 prot_O43286 [extracellular] + pmet_HMR_7445 [Golgi apparatus] => keratan sulfate II biosynthesis, precursor 4 [Golgi apparatus] + UDP [Golgi apparatus] | several | - | - | -
HMR_7448No3: (No3) | 5.46162e-08 prot_O43286 [extracellular] + pmet_HMR_7448 [Golgi apparatus] => keratan sulfate II biosynthesis, precursor 7 [Golgi apparatus] + UDP [Golgi apparatus] | several | - | - | -
HMR_7451No3: (No3) | 5.46162e-08 prot_O43286 [extracellular] + pmet_HMR_7451 [Golgi apparatus] => keratan sulfate II biosynthesis, precursor 10 [Golgi apparatus] + UDP [Golgi apparatus] | several | - | - | -
HMR_7471No3: (No3) | 1.09232e-07 prot_O43286 [extracellular] + pmet_HMR_7471 [Golgi apparatus] => keratan sulfate II (core 4-linked), biosynthesis, precursor 1 [Golgi apparatus] + 2 UDP [Golgi apparatus] | several | - | - | -
HMR_7474No3: (No3) | 5.46162e-08 prot_O43286 [extracellular] + pmet_HMR_7474 [Golgi apparatus] => keratan sulfate II (core 4-linked), biosynthesis, precursor 4 [Golgi apparatus] + UDP [Golgi apparatus] | several | - | - | -
HMR_7477No3: (No3) | 5.46162e-08 prot_O43286 [extracellular] + pmet_HMR_7477 [Golgi apparatus] => keratan sulfate II (core 4-linked), biosynthesis, precursor 7 [Golgi apparatus] + UDP [Golgi apparatus] | several | - | - | -
HMR_7480No3: (No3) | 5.46162e-08 prot_O43286 [extracellular] + pmet_HMR_7480 [Golgi apparatus] => keratan sulfate II (core 4-linked), biosynthesis, precursor 10 [Golgi apparatus] + UDP [Golgi apparatus] | several | - | - | -
draw_prot_O43292 | 67.6228 prot_pool [peroxisome] => prot_O43292 [extracellular] | several | - | GPAA1 | -
HMR_8402No5: (No5) | pmet_HMR_8402 [endoplasmic reticulum] + 7.01459e-10 prot_O43292 [extracellular] => em2emgacpail [endoplasmic reticulum] + gpi [endoplasmic reticulum] | several | - | - | -
HMR_8403No1: (No1) | em2emgacpail [endoplasmic reticulum] + H2O [endoplasmic reticulum] + 2.20109e-08 prot_Q75T13 [extracellular] => dem2emgacpail [endoplasmic reticulum] + palmitate [endoplasmic reticulum] | several | - | - | -
HMR_8404No5: (No5) | 7.01459e-10 prot_O43292 [extracellular] + pmet_HMR_8404 [endoplasmic reticulum] => gpi [endoplasmic reticulum] + gpi [endoplasmic reticulum] | several | - | - | -
HMR_8405No1: (No1) | gpi [endoplasmic reticulum] + H2O [endoplasmic reticulum] + 2.20109e-08 prot_Q75T13 [extracellular] => dgpi [endoplasmic reticulum] + palmitate [endoplasmic reticulum] | several | - | - | -
HMR_8406No5: (No5) | 7.01459e-10 prot_O43292 [extracellular] + pmet_HMR_8406 [endoplasmic reticulum] => gpi [endoplasmic reticulum] + m3gacpail [endoplasmic reticulum] | several | - | - | -
HMR_8407No5: (No5) | 7.01459e-10 prot_O43292 [extracellular] + pmet_HMR_8407 [endoplasmic reticulum] => gpi [endoplasmic reticulum] + mem2emgacpail [endoplasmic reticulum] | several | - | - | -
draw_prot_O43293 | 52.5351 prot_pool [peroxisome] => prot_O43293 [extracellular] | several | - | DAPK3 [unknown_43] | -
HMR_9577No216: (No216) | pmet_HMR_9577 [cytosol] + 1.73611 prot_O43293 [extracellular] => ADP [cytosol] + phosphoprotein [cytosol] | several | - | - | -
draw_prot_O43306 | 130.614 prot_pool [peroxisome] => prot_O43306 [extracellular] | several | - | ADCY6 | -
HMR_4000No4: (No4) | pmet_HMR_4000 [cytosol] + 8.16993e-06 prot_O43306 [extracellular] => cAMP [cytosol] + PPi [cytosol] | several | - | - | -
HMR_4022No4: (No4) | 8.16993e-06 prot_O43306 [extracellular] + pmet_HMR_4022 [cytosol] => cGMP [cytosol] + PPi [cytosol] | several | - | - | -
draw_prot_O43314 | 140.405 prot_pool [peroxisome] => prot_O43314 [extracellular] | several | - | PPIP5K2 | -
HMR_7652No2: (No2) | pmet_HMR_7652 [cytosol] + 7.30994e-06 prot_O43314 [extracellular] => 5-pp-inspP5 [cytosol] + ADP [cytosol] | several | - | - | -
HMR_7655No1: (No1) | 5-pp-inspP5 [cytosol] + H2O [cytosol] + 1.15741e-06 prot_Q9NZJ9 [extracellular] => myo-inositol-hexakisphosphate [cytosol] + Pi [cytosol] | several | - | - | -
HMR_7654No2: (No2) | 7.30994e-06 prot_O43314 [extracellular] + pmet_HMR_7654 [nucleus] => myo-inositol-hexakisphosphate [nucleus] + Pi [nucleus] | several | - | - | -
HMR_7656No1: (No1) | 7.30994e-06 prot_O43314 [extracellular] + pmet_HMR_7656 [cytosol] => 1D-myo-inositol-bisdiphosphate-tetrakisphosphate [cytosol] + ADP [cytosol] | several | - | - | -
HMR_8835No2: (No2) | 7.30994e-06 prot_O43314 [extracellular] + pmet_HMR_8835 [cytosol] => 1D-myo-inositol-1,3,4,5,6-pentakisphosphate [cytosol] + Pi [cytosol] + PPi [cytosol] | several | - | - | -
HMR_6575No1: (No1) | 1D-myo-inositol-1,3,4,5,6-pentakisphosphate [cytosol] + ADP [cytosol] + 1.38889e-05 prot_Q13572 [extracellular] => 1D-myo-inositol-3,4,5,6-tetrakisphosphate [cytosol] + ATP [cytosol] | several | - | - | -
HMR_6575_REVNo1: (reversible) (No1) | 1D-myo-inositol-3,4,5,6-tetrakisphosphate [cytosol] + ATP [cytosol] + 1.38889e-05 prot_Q13572 [extracellular] => 1D-myo-inositol-1,3,4,5,6-pentakisphosphate [cytosol] + ADP [cytosol] | several | - | - | -
HMR_6576No1: (No1) | 1D-myo-inositol-1,3,4,5,6-pentakisphosphate [cytosol] + ATP [cytosol] + 0.000378444 prot_Q9H8X2 [extracellular] => ADP [cytosol] + myo-inositol-hexakisphosphate [cytosol] | several | - | - | -
HMR_8836No2: (No2) | 7.30994e-06 prot_O43314 [extracellular] + pmet_HMR_8836 [nucleus] => 1D-myo-inositol-1,3,4,5,6-pentakisphosphate [nucleus] + Pi [nucleus] + PPi [nucleus] | several | - | - | -
draw_prot_O43318 | 67.1956 prot_pool [peroxisome] => prot_O43318 [extracellular] | several | - | MAP3K7 | -
HMR_9577No145: (No145) | pmet_HMR_9577 [cytosol] + 0.00106838 prot_O43318 [extracellular] => ADP [cytosol] + phosphoprotein [cytosol] | several | - | - | -
draw_prot_O43353 | 61.1945 prot_pool [peroxisome] => prot_O43353 [extracellular] | several | - | RIPK2 [unknown_44] | -
HMR_9577No67: (No67) | pmet_HMR_9577 [cytosol] + 5.05051e-06 prot_O43353 [extracellular] => ADP [cytosol] + phosphoprotein [cytosol] | several | - | - | -
draw_prot_O43426 | 173.102 prot_pool [peroxisome] => prot_O43426 [extracellular] | several | - | SYNJ1 [unknown_45] | -
HMR_6552No4: (No4) | pmet_HMR_6552 [cytosol] + 0.000128156 prot_O43426 [extracellular] => 1-phosphatidyl-1D-myo-inositol-4-phosphate [cytosol] + Pi [cytosol] | several | - | - | -
draw_prot_O43463 | 47.907 prot_pool [peroxisome] => prot_O43463 [extracellular] | several | - | SUV39H1 | -
HMR_6975No4: (No4) | pmet_HMR_6975 [cytosol] + 0.0455373 prot_O43463 [extracellular] => N6-methyl-L-lysine [cytosol] + SAH [cytosol] | several | - | - | -
HMR_6976No4: (No4) | 0.0455373 prot_O43463 [extracellular] + pmet_HMR_6976 [cytosol] => N6,N6-dimethyl-L-lysine [cytosol] + SAH [cytosol] | several | - | - | -
HMR_6977No4: (No4) | 0.0455373 prot_O43463 [extracellular] + pmet_HMR_6977 [cytosol] => N6,N6,N6-trimethyl-L-lysine [cytosol] + SAH [cytosol] | several | - | - | -
HMR_8025No4: (No4) | 0.0455373 prot_O43463 [extracellular] + pmet_HMR_8025 [nucleus] => histone-N6-methyl-L-lysine [nucleus] + SAH [nucleus] | several | - | - | -
HMR_8026No4: (No4) | 0.0455373 prot_O43463 [extracellular] + pmet_HMR_8026 [nucleus] => N6,N6-dimethyl-L-lysine [nucleus] + SAH [nucleus] | several | - | - | -
HMR_8027No4: (No4) | 0.0455373 prot_O43463 [extracellular] + pmet_HMR_8027 [nucleus] => N6,N6,N6-trimethyl-L-lysine [nucleus] + SAH [nucleus] | several | - | - | -
draw_prot_O43488 | 39.5887 prot_pool [peroxisome] => prot_O43488 [extracellular] | several | - | AKR7A2 [unknown_46] | -
HMR_8341No1: (No1) | pmet_HMR_8341 [cytosol] + 1.55183e-06 prot_O43488 [extracellular] => L-arabitol [cytosol] + NADP+ [cytosol] | several | - | - | -
HMR_8497No1: (No1) | 1.55183e-06 prot_O43488 [extracellular] + pmet_HMR_8497 [cytosol] => hydroxyacetone [cytosol] + NADP+ [cytosol] | several | - | - | -
HMR_8500No1: (No1) | 1.55183e-06 prot_O43488 [extracellular] + pmet_HMR_8500 [cytosol] => NADP+ [cytosol] + propane-1,2-diol [cytosol] | several | - | - | -
HMR_8509No1: (No1) | 1.55183e-06 prot_O43488 [extracellular] + pmet_HMR_8509 [cytosol] => NADP+ [cytosol] + propane-1,2-diol [cytosol] | several | - | - | -
HMR_7025No1: (No1) | aflatoxin B1 dialdehyde [cytosol] + 3.85802e-09 prot_O43488 [extracellular] => 1,2,3,4-tetrahydro-alpha,7-dihydroxy-beta-(hydroxymethyl)-9-methoxy-3,4-dioxocyclopenta[c][1]benzopyran-6-propanal [cytosol] | several | - | - | -
HMR_7026No1: (No1) | 1,2,3,4-tetrahydro-alpha,7-dihydroxy-beta-(hydroxymethyl)-9-methoxy-3,4-dioxocyclopenta[c][1]benzopyran-6-propanal [cytosol] + 3.85802e-09 prot_O43488 [extracellular] => 6-[2,3-dihydroxy-1-(hydroxymethyl)propyl]-1,2-dihydro-7-hydroxy-9-methoxy-cyclopenta[c][1]benzopyran-3,4-dione [cytosol] | several | - | - | -
HMR_7027No1: (No1) | aflatoxin B1 dialdehyde [cytosol] + 3.85802e-09 prot_O43488 [extracellular] => alpha-(1,2-dihydroxyethyl)-1,2,3,4-tetrahydro-7-hydroxy-9-methoxy-3,4-dioxocyclopenta[c][1]benzopyran-6-acetaldehyde [cytosol] | several | - | - | -
HMR_7028No1: (No1) | alpha-(1,2-dihydroxyethyl)-1,2,3,4-tetrahydro-7-hydroxy-9-methoxy-3,4-dioxocyclopenta[c][1]benzopyran-6-acetaldehyde [cytosol] + 3.85802e-09 prot_O43488 [extracellular] => 6-[2,3-dihydroxy-1-(hydroxymethyl)propyl]-1,2-dihydro-7-hydroxy-9-methoxy-cyclopenta[c][1]benzopyran-3,4-dione [cytosol] | several | - | - | -
draw_prot_O43505 | 47.1187 prot_pool [peroxisome] => prot_O43505 [extracellular] | several | - | B4GAT1 [unknown_47] | -
HMR_0889No2: (No2) | pmet_HMR_0889 [cytosol] + 0.000298686 prot_O43505 [extracellular] => nLc5Cer [cytosol] + UDP [cytosol] | several | - | - | -
HMR_0891No2: (No2) | 0.000298686 prot_O43505 [extracellular] + pmet_HMR_0891 [cytosol] => nLc7Cer [cytosol] + UDP [cytosol] | several | - | - | -
HMR_7336No2: (No2) | 0.000298686 prot_O43505 [extracellular] + pmet_HMR_7336 [Golgi apparatus] => keratan sulfate I biosynthesis, precursor 2 [Golgi apparatus] + UDP [Golgi apparatus] | several | - | - | -
HMR_7338No2: (No2) | 0.000298686 prot_O43505 [extracellular] + pmet_HMR_7338 [Golgi apparatus] => keratan sulfate I biosynthesis, precursor 4 [Golgi apparatus] + UDP [Golgi apparatus] | several | - | - | -
HMR_7341No2: (No2) | 0.000298686 prot_O43505 [extracellular] + pmet_HMR_7341 [Golgi apparatus] => keratan sulfate I biosynthesis, precursor 7 [Golgi apparatus] + UDP [Golgi apparatus] | several | - | - | -
HMR_7344No2: (No2) | 0.000298686 prot_O43505 [extracellular] + pmet_HMR_7344 [Golgi apparatus] => keratan sulfate I biosynthesis, precursor 10 [Golgi apparatus] + UDP [Golgi apparatus] | several | - | - | -
HMR_7347No2: (No2) | 0.000298686 prot_O43505 [extracellular] + pmet_HMR_7347 [Golgi apparatus] => keratan sulfate I biosynthesis, precursor 13 [Golgi apparatus] + UDP [Golgi apparatus] | several | - | - | -
HMR_7350No2: (No2) | 0.000298686 prot_O43505 [extracellular] + pmet_HMR_7350 [Golgi apparatus] => keratan sulfate I biosynthesis, precursor 16 [Golgi apparatus] + UDP [Golgi apparatus] | several | - | - | -
HMR_7353No2: (No2) | 0.000298686 prot_O43505 [extracellular] + pmet_HMR_7353 [Golgi apparatus] => keratan sulfate I biosynthesis, precursor 19 [Golgi apparatus] + UDP [Golgi apparatus] | several | - | - | -
HMR_7356No2: (No2) | 0.000298686 prot_O43505 [extracellular] + pmet_HMR_7356 [Golgi apparatus] => keratan sulfate I biosynthesis, precursor 22 [Golgi apparatus] + UDP [Golgi apparatus] | several | - | - | -
HMR_7359No2: (No2) | 0.000298686 prot_O43505 [extracellular] + pmet_HMR_7359 [Golgi apparatus] => keratan sulfate I biosynthesis, precursor 25 [Golgi apparatus] + UDP [Golgi apparatus] | several | - | - | -
HMR_7362No2: (No2) | 0.000298686 prot_O43505 [extracellular] + pmet_HMR_7362 [Golgi apparatus] => keratan sulfate I biosynthesis, precursor 28 [Golgi apparatus] + UDP [Golgi apparatus] | several | - | - | -
HMR_7365No2: (No2) | 0.000298686 prot_O43505 [extracellular] + pmet_HMR_7365 [Golgi apparatus] => keratan sulfate I biosynthesis, precursor 31 [Golgi apparatus] + UDP [Golgi apparatus] | several | - | - | -
HMR_7368No2: (No2) | 0.000298686 prot_O43505 [extracellular] + pmet_HMR_7368 [Golgi apparatus] => keratan sulfate I biosynthesis, precursor 34 [Golgi apparatus] + UDP [Golgi apparatus] | several | - | - | -
HMR_7444No2: (No2) | 0.000298686 prot_O43505 [extracellular] + pmet_HMR_7444 [Golgi apparatus] => keratan sulfate II biosynthesis, precursor 3 [Golgi apparatus] + UDP [Golgi apparatus] | several | - | - | -
HMR_7446No2: (No2) | 0.000298686 prot_O43505 [extracellular] + pmet_HMR_7446 [Golgi apparatus] => keratan sulfate II biosynthesis, precursor 5 [Golgi apparatus] + UDP [Golgi apparatus] | several | - | - | -
HMR_7449No2: (No2) | 0.000298686 prot_O43505 [extracellular] + pmet_HMR_7449 [Golgi apparatus] => keratan sulfate II biosynthesis, precursor 8 [Golgi apparatus] + UDP [Golgi apparatus] | several | - | - | -
HMR_7473No2: (No2) | 0.000298686 prot_O43505 [extracellular] + pmet_HMR_7473 [Golgi apparatus] => keratan sulfate II (core 4-linked), biosynthesis, precursor 3 [Golgi apparatus] + UDP [Golgi apparatus] | several | - | - | -
HMR_7475No2: (No2) | 0.000298686 prot_O43505 [extracellular] + pmet_HMR_7475 [Golgi apparatus] => keratan sulfate II (core 4-linked), biosynthesis, precursor 5 [Golgi apparatus] + UDP [Golgi apparatus] | several | - | - | -
HMR_7478No2: (No2) | 0.000298686 prot_O43505 [extracellular] + pmet_HMR_7478 [Golgi apparatus] => keratan sulfate II (core 4-linked), biosynthesis, precursor 8 [Golgi apparatus] + UDP [Golgi apparatus] | several | - | - | -
draw_prot_O43520 | 143.694 prot_pool [peroxisome] => prot_O43520 [extracellular] | several | - | ATP8B1 | -
draw_prot_O43529 | 42.2064 prot_pool [peroxisome] => prot_O43529 [extracellular] | several | - | CHST10 | -
HMR_6829No2: (No2) | pmet_HMR_6829 [cytosol] + 0.000534188 prot_O43529 [extracellular] => 3,3-diiodo-L-thyronine-4-O-sulfate [cytosol] + PAP [cytosol] | several | - | - | -
draw_prot_O43612 | 13.3627 prot_pool [peroxisome] => prot_O43612 [extracellular] | several | - | HCRT | -
HMR_4755No1: (No1) | 3 O2 [mitochondria] + protoporphyrinogen IX [mitochondria] + 0.00555556 prot_O43612 [extracellular] => 3 H2O2 [mitochondria] + protoporphyrin [mitochondria] | several | - | - | -
HMR_4758No1: (No1) | Fe2+ [mitochondria] + protoporphyrin [mitochondria] + 0.00277778 prot_P22830 [extracellular] => 2 H+ [cytosol] + heme [mitochondria] | several | - | - | -
HMR_4762No1: (No1) | apocytochrome-C [mitochondria] + heme [mitochondria] + 1.52625e-07 prot_P53701 [extracellular] => cytochrome-C [mitochondria] | several | - | - | -
HMR_4757No1: (No1) | 3 O2 [cytosol] + protoporphyrinogen IX [cytosol] + 0.00555556 prot_O43612 [extracellular] => 3 H2O2 [cytosol] + protoporphyrin [cytosol] | several | - | - | -
draw_prot_O43674 | 21.7501 prot_pool [peroxisome] => prot_O43674 [extracellular] | several | - | NDUFB5 | -
HMR_6921No17: (No17) | pmet_HMR_6921 [mitochondria] + 2.37417e-07 prot_O43674 [extracellular] => 4 H+ [cytosol] + NAD+ [mitochondria] + ubiquinol [mitochondria] | several | - | - | -
draw_prot_O43676 | 11.4018 prot_pool [peroxisome] => prot_O43676 [extracellular] | several | - | NDUFB3 [unknown_48] | -
HMR_6921No11: (No11) | pmet_HMR_6921 [mitochondria] + 2.37417e-07 prot_O43676 [extracellular] => 4 H+ [cytosol] + NAD+ [mitochondria] + ubiquinol [mitochondria] | several | - | - | -
draw_prot_O43677 | 8.73419 prot_pool [peroxisome] => prot_O43677 [extracellular] | several | - | NDUFC1 | -
HMR_6921No7: (No7) | pmet_HMR_6921 [mitochondria] + 2.37417e-07 prot_O43677 [extracellular] => 4 H+ [cytosol] + NAD+ [mitochondria] + ubiquinol [mitochondria] | several | - | - | -
draw_prot_O43678 | 10.9215 prot_pool [peroxisome] => prot_O43678 [extracellular] | several | - | NDUFA2 | -
HMR_6921No16: (No16) | pmet_HMR_6921 [mitochondria] + 2.37417e-07 prot_O43678 [extracellular] => 4 H+ [cytosol] + NAD+ [mitochondria] + ubiquinol [mitochondria] | several | - | - | -
draw_prot_O43683 | 122.374 prot_pool [peroxisome] => prot_O43683 [extracellular] | several | - | BUB1 | -
HMR_9577No223: (No223) | pmet_HMR_9577 [cytosol] + 1.73611 prot_O43683 [extracellular] => ADP [cytosol] + phosphoprotein [cytosol] | several | - | - | -
draw_prot_O43708 | 24.2121 prot_pool [peroxisome] => prot_O43708 [extracellular] | several | - | GSTZ1 [unknown_49] | -
HMR_6776No1: (No1) | 4-maleylacetoacetate [cytosol] + 5.98659e-07 prot_O43708 [extracellular] => fumarylacetoacetate [cytosol] | several | - | - | -
HMR_6778No1: (No1) | fumarylacetoacetate [cytosol] + H2O [cytosol] + 1.28885e-07 prot_P16930 [extracellular] => acetoacetate [cytosol] + fumarate [cytosol] | several | - | - | -
HMR_1436No1: (No1) | acetoacetate [cytosol] + ATP [cytosol] + CoA [cytosol] + 6.33714e-05 prot_Q86V21 [extracellular] => acetoacetyl-CoA [cytosol] + AMP [cytosol] + PPi [cytosol] | several | - | - | -
HMR_6815No4: (No4) | 2.89352e-08 prot_O43708 [extracellular] + pmet_HMR_6815 [cytosol] => dopaminochrome [cytosol] + GSH [cytosol] | several | - | - | -
HMR_1050No4: (No4) | 2.02758e-07 prot_O43708 [extracellular] + pmet_HMR_1050 [cytosol] => hepoxilin A3-c [cytosol] | several | - | - | -
HMR_1054No4: (No4) | 2.02758e-07 prot_O43708 [extracellular] + pmet_HMR_1054 [peroxisome] => hepoxilin A3-c [peroxisome] | several | - | - | -
HMR_1119No4: (No4) | 2.02758e-07 prot_O43708 [extracellular] + pmet_HMR_1119 [cytosol] => 12-oxo-c-LTB3 [cytosol] | several | - | - | -
HMR_1120No4: (No4) | 2.02758e-07 prot_O43708 [extracellular] + pmet_HMR_1120 [mitochondria] => 12-oxo-c-LTB3 [mitochondria] | several | - | - | -
HMR_1121No4: (No4) | 2.02758e-07 prot_O43708 [extracellular] + pmet_HMR_1121 [endoplasmic reticulum] => 12-oxo-c-LTB3 [endoplasmic reticulum] | several | - | - | -
HMR_1122No4: (No4) | 2.02758e-07 prot_O43708 [extracellular] + pmet_HMR_1122 [peroxisome] => 12-oxo-c-LTB3 [peroxisome] | several | - | - | -
HMR_2068No4: (No4) | 2.89352e-08 prot_O43708 [extracellular] + pmet_HMR_2068 [cytosol] => estrone-2,3-quinone [cytosol] + GSH [cytosol] | several | - | - | -
HMR_2069No4: (No4) | 2.89352e-08 prot_O43708 [extracellular] + pmet_HMR_2069 [mitochondria] => estrone-2,3-quinone [mitochondria] + GSH [mitochondria] | several | - | - | -
HMR_2070No4: (No4) | 2.89352e-08 prot_O43708 [extracellular] + pmet_HMR_2070 [endoplasmic reticulum] => estrone-2,3-quinone [endoplasmic reticulum] + GSH [endoplasmic reticulum] | several | - | - | -
HMR_2071No4: (No4) | 2.89352e-08 prot_O43708 [extracellular] + pmet_HMR_2071 [peroxisome] => estrone-2,3-quinone [peroxisome] + GSH [peroxisome] | several | - | - | -
HMR_2072No4: (No4) | 2.89352e-08 prot_O43708 [extracellular] + pmet_HMR_2072 [cytosol] => estrone-2,3-quinone [cytosol] + GSH [cytosol] | several | - | - | -
HMR_2073No4: (No4) | 2.89352e-08 prot_O43708 [extracellular] + pmet_HMR_2073 [mitochondria] => estrone-2,3-quinone [mitochondria] + GSH [mitochondria] | several | - | - | -
HMR_2074No4: (No4) | 2.89352e-08 prot_O43708 [extracellular] + pmet_HMR_2074 [endoplasmic reticulum] => estrone-2,3-quinone [endoplasmic reticulum] + GSH [endoplasmic reticulum] | several | - | - | -
HMR_2075No4: (No4) | 2.89352e-08 prot_O43708 [extracellular] + pmet_HMR_2075 [peroxisome] => estrone-2,3-quinone [peroxisome] + GSH [peroxisome] | several | - | - | -
HMR_2083No4: (No4) | 2.89352e-08 prot_O43708 [extracellular] + pmet_HMR_2083 [cytosol] => estrone-3,4-quinone [cytosol] + GSH [cytosol] | several | - | - | -
HMR_2084No4: (No4) | 2.89352e-08 prot_O43708 [extracellular] + pmet_HMR_2084 [mitochondria] => estrone-3,4-quinone [mitochondria] + GSH [mitochondria] | several | - | - | -
HMR_2085No4: (No4) | 2.89352e-08 prot_O43708 [extracellular] + pmet_HMR_2085 [endoplasmic reticulum] => estrone-3,4-quinone [endoplasmic reticulum] + GSH [endoplasmic reticulum] | several | - | - | -
HMR_2086No4: (No4) | 2.89352e-08 prot_O43708 [extracellular] + pmet_HMR_2086 [peroxisome] => estrone-3,4-quinone [peroxisome] + GSH [peroxisome] | several | - | - | -
HMR_2095No4: (No4) | 2.02758e-07 prot_O43708 [extracellular] + pmet_HMR_2095 [cytosol] => 4-hydroxy-17beta-estradiol-2-S-glutathione [cytosol] | several | - | - | -
HMR_2096No4: (No4) | 2.02758e-07 prot_O43708 [extracellular] + pmet_HMR_2096 [mitochondria] => 4-hydroxy-17beta-estradiol-2-S-glutathione [mitochondria] | several | - | - | -
HMR_2097No4: (No4) | 2.02758e-07 prot_O43708 [extracellular] + pmet_HMR_2097 [endoplasmic reticulum] => 4-hydroxy-17beta-estradiol-2-S-glutathione [endoplasmic reticulum] | several | - | - | -
HMR_2098No4: (No4) | 2.02758e-07 prot_O43708 [extracellular] + pmet_HMR_2098 [peroxisome] => 4-hydroxy-17beta-estradiol-2-S-glutathione [peroxisome] | several | - | - | -
HMR_2106No4: (No4) | 2.02758e-07 prot_O43708 [extracellular] + pmet_HMR_2106 [cytosol] => 2-hydroxy-17beta-estradiol-4-S-glutathione [cytosol] | several | - | - | -
HMR_2107No4: (No4) | 2.02758e-07 prot_O43708 [extracellular] + pmet_HMR_2107 [mitochondria] => 2-hydroxy-17beta-estradiol-4-S-glutathione [mitochondria] | several | - | - | -
HMR_2108No4: (No4) | 2.02758e-07 prot_O43708 [extracellular] + pmet_HMR_2108 [endoplasmic reticulum] => 2-hydroxy-17beta-estradiol-4-S-glutathione [endoplasmic reticulum] | several | - | - | -
HMR_2109No4: (No4) | 2.02758e-07 prot_O43708 [extracellular] + pmet_HMR_2109 [peroxisome] => 2-hydroxy-17beta-estradiol-4-S-glutathione [peroxisome] | several | - | - | -
HMR_2110No4: (No4) | 2.02758e-07 prot_O43708 [extracellular] + pmet_HMR_2110 [cytosol] => 2-hydroxy-17beta-estradiol-1-S-glutathione [cytosol] | several | - | - | -
HMR_2111No4: (No4) | 2.02758e-07 prot_O43708 [extracellular] + pmet_HMR_2111 [mitochondria] => 2-hydroxy-17beta-estradiol-1-S-glutathione [mitochondria] | several | - | - | -
HMR_2112No4: (No4) | 2.02758e-07 prot_O43708 [extracellular] + pmet_HMR_2112 [endoplasmic reticulum] => 2-hydroxy-17beta-estradiol-1-S-glutathione [endoplasmic reticulum] | several | - | - | -
HMR_2113No4: (No4) | 2.02758e-07 prot_O43708 [extracellular] + pmet_HMR_2113 [peroxisome] => 2-hydroxy-17beta-estradiol-1-S-glutathione [peroxisome] | several | - | - | -
HMR_1367No4: (No4) | 2.02758e-07 prot_O43708 [extracellular] + pmet_HMR_1367 [cytosol] => S-(PGJ2)-glutathione [cytosol] | several | - | - | -
HMR_1370No4: (No4) | 2.02758e-07 prot_O43708 [extracellular] + pmet_HMR_1370 [cytosol] => S-(PGA2)-glutathione [cytosol] | several | - | - | -
HMR_1379No4: (No4) | 2.02758e-07 prot_O43708 [extracellular] + pmet_HMR_1379 [cytosol] => S-(9-deoxy-delta9,12-PGD2)-glutathione [cytosol] | several | - | - | -
HMR_1384No4: (No4) | 2.02758e-07 prot_O43708 [extracellular] + pmet_HMR_1384 [cytosol] => S-(9-deoxy-delta12-PGD2)-glutathione [cytosol] | several | - | - | -
HMR_1398No4: (No4) | 2.02758e-07 prot_O43708 [extracellular] + pmet_HMR_1398 [cytosol] => S-(PGA1)-glutathione [cytosol] | several | - | - | -
HMR_6815_REVNo4: (reversible) (No4) | 2.02758e-07 prot_O43708 [extracellular] + pmet_HMR_6815_REV [cytosol] => 5-S-glutathionyl-aminochrome reduced [cytosol] | several | - | - | -
HMR_1050_REVNo4: (reversible) (No4) | 2.89352e-08 prot_O43708 [extracellular] + pmet_HMR_1050_REV [cytosol] => GSH [cytosol] + hepoxilin A3 [cytosol] | several | - | - | -
HMR_1054_REVNo4: (reversible) (No4) | 2.89352e-08 prot_O43708 [extracellular] + pmet_HMR_1054_REV [peroxisome] => GSH [peroxisome] + hepoxilin A3 [peroxisome] | several | - | - | -
HMR_1119_REVNo4: (reversible) (No4) | 2.89352e-08 prot_O43708 [extracellular] + pmet_HMR_1119_REV [cytosol] => 12-keto-LTB4 [cytosol] + GSH [cytosol] | several | - | - | -
HMR_1120_REVNo4: (reversible) (No4) | 2.89352e-08 prot_O43708 [extracellular] + pmet_HMR_1120_REV [mitochondria] => 12-keto-LTB4 [mitochondria] + GSH [mitochondria] | several | - | - | -
HMR_1121_REVNo4: (reversible) (No4) | 2.89352e-08 prot_O43708 [extracellular] + pmet_HMR_1121_REV [endoplasmic reticulum] => 12-keto-LTB4 [endoplasmic reticulum] + GSH [endoplasmic reticulum] | several | - | - | -
HMR_1122_REVNo4: (reversible) (No4) | 2.89352e-08 prot_O43708 [extracellular] + pmet_HMR_1122_REV [peroxisome] => 12-keto-LTB4 [peroxisome] + GSH [peroxisome] | several | - | - | -
HMR_2068_REVNo4: (reversible) (No4) | 2.02758e-07 prot_O43708 [extracellular] + pmet_HMR_2068_REV [cytosol] => 2-hydroxyestrone-1-S-glutathione [cytosol] | several | - | - | -
HMR_2069_REVNo4: (reversible) (No4) | 2.02758e-07 prot_O43708 [extracellular] + pmet_HMR_2069_REV [mitochondria] => 2-hydroxyestrone-1-S-glutathione [mitochondria] | several | - | - | -
HMR_2070_REVNo4: (reversible) (No4) | 2.02758e-07 prot_O43708 [extracellular] + pmet_HMR_2070_REV [endoplasmic reticulum] => 2-hydroxyestrone-1-S-glutathione [endoplasmic reticulum] | several | - | - | -
HMR_2071_REVNo4: (reversible) (No4) | 2.02758e-07 prot_O43708 [extracellular] + pmet_HMR_2071_REV [peroxisome] => 2-hydroxyestrone-1-S-glutathione [peroxisome] | several | - | - | -
HMR_2072_REVNo4: (reversible) (No4) | 2.02758e-07 prot_O43708 [extracellular] + pmet_HMR_2072_REV [cytosol] => 2-hydroxyestrone-4-S-glutathione [cytosol] | several | - | - | -
HMR_2073_REVNo4: (reversible) (No4) | 2.02758e-07 prot_O43708 [extracellular] + pmet_HMR_2073_REV [mitochondria] => 2-hydroxyestrone-4-S-glutathione [mitochondria] | several | - | - | -
draw_prot_O43741 | 30.302 prot_pool [peroxisome] => prot_O43741 [extracellular] | several | - | PRKAB2 | -
HMR_9577No132: (No132) | pmet_HMR_9577 [cytosol] + 2.13675e-06 prot_O43741 [extracellular] => ADP [cytosol] + phosphoprotein [cytosol] | several | - | - | -
draw_prot_O43747 | 91.3508 prot_pool [peroxisome] => prot_O43747 [extracellular] | several | - | AP1G1 [unknown_50] | -
HMR_0190No5: (No5) | pmet_HMR_0190 [cytosol] + 6.61376e-11 prot_O43747 [extracellular] => ADP [cytosol] + lauric acid [extracellular] + Pi [cytosol] | several | - | - | -
draw_prot_O43766 | 41.9106 prot_pool [peroxisome] => prot_O43766 [extracellular] | several | - | LIAS [unknown_51] | -
HMR_6400No1: (No1) | pmet_HMR_6400 [cytosol] + 1.213e-06 prot_O43766 [extracellular] => 2 5-deoxyadenosine [cytosol] + lipoyl-[ACP] [cytosol] + 2 methionine [cytosol] + 2 PAP [cytosol] | several | - | - | -
draw_prot_O43776 | 62.9423 prot_pool [peroxisome] => prot_O43776 [extracellular] | several | - | NARS | -
HMR_5133No1: (No1) | pmet_HMR_5133 [cytosol] + 2.75028e-05 prot_O43776 [extracellular] => AMP [cytosol] + L-asparaginyl-tRNA(asn) [cytosol] + PPi [cytosol] | several | - | - | -
draw_prot_O43781 | 65.7132 prot_pool [peroxisome] => prot_O43781 [extracellular] | several | - | DYRK3 | -
HMR_7617No35: (No35) | pmet_HMR_7617 [cytosol] + 5.29101e-05 prot_O43781 [extracellular] => tyrosine-phosphate [cytosol] + ADP [cytosol] | several | - | - | -
HMR_9577No167: (No167) | 5.29101e-05 prot_O43781 [extracellular] + pmet_HMR_9577 [cytosol] => ADP [cytosol] + phosphoprotein [cytosol] | several | - | - | -
draw_prot_O43822 | 28.3401 prot_pool [peroxisome] => prot_O43822 [extracellular] | several | - | C21orf2 | -
HMR_4379No4: (No4) | pmet_HMR_4379 [cytosol] + 7.78089e-07 prot_O43822 [extracellular] => ADP [cytosol] + fructose-1,6-bisphosphate [cytosol] | several | - | - | -
HMR_4301No4: (No4) | 7.78089e-07 prot_O43822 [extracellular] + pmet_HMR_4301 [cytosol] => fructose-1,6-bisphosphate [cytosol] + UDP [cytosol] | several | - | - | -
draw_prot_O43826 | 46.3597 prot_pool [peroxisome] => prot_O43826 [extracellular] | several | - | SLC37A4 [unknown_52] | -
HMR_4856No2: (No2) | pmet_HMR_4856 [cytosol] + 8.34168e-08 prot_O43826 [extracellular] => glucose-6-phosphate [endoplasmic reticulum] | several | - | - | -
HMR_4521No1: (No1) | glucose-6-phosphate [endoplasmic reticulum] + H2O [endoplasmic reticulum] + 2.989e-06 prot_Q9BUM1 [extracellular] => glucose [endoplasmic reticulum] + Pi [endoplasmic reticulum] | several | - | - | -
HMR_4304No1: (No1) | glucose-6-phosphate [endoplasmic reticulum] + NADP+ [endoplasmic reticulum] + 1.10668e-06 prot_P11413 [extracellular] => glucono-1,5-lactone-6-phosphate [endoplasmic reticulum] + H+ [endoplasmic reticulum] + NADPH [endoplasmic reticulum] | several | - | - | -
HMR_4856_REVNo2: (reversible) (No2) | 8.34168e-08 prot_O43826 [extracellular] + pmet_HMR_4856_REV [endoplasmic reticulum] => glucose-6-phosphate [cytosol] | several | - | - | -
HMR_6572No1: (No1) | glucose-6-phosphate [cytosol] + 0.000925926 prot_Q9NPH2 [extracellular] => 1D-myo-inositol-3-phosphate [cytosol] | several | - | - | -
HMR_4381_REVNo1: (reversible) (No1) | glucose-6-phosphate [cytosol] + 8.34168e-08 prot_P06744 [extracellular] => fructose-6-phosphate [cytosol] | several | - | - | -
HMR_4381No1: (No1) | fructose-6-phosphate [cytosol] + 8.34168e-08 prot_P06744 [extracellular] => glucose-6-phosphate [cytosol] | several | - | - | -
HMR_7748_REVNo1: (reversible) (No1) | glucose-6-phosphate [cytosol] + 8.34168e-08 prot_P06744 [extracellular] => beta-D-glucose-6-phosphate [cytosol] | several | - | - | -
HMR_7748No1: (No1) | beta-D-glucose-6-phosphate [cytosol] + 8.34168e-08 prot_P06744 [extracellular] => glucose-6-phosphate [cytosol] | several | - | - | -
HMR_4306_REVNo1: (reversible) (No1) | glucose-6-phosphate [cytosol] + NADP+ [cytosol] + 1.10668e-06 prot_P11413 [extracellular] => glucono-1,5-lactone-6-phosphate [cytosol] + H+ [cytosol] + NADPH [cytosol] | several | - | - | -
HMR_4306No1: (No1) | glucono-1,5-lactone-6-phosphate [cytosol] + H+ [cytosol] + NADPH [cytosol] + 4.86476e-07 prot_P11413 [extracellular] => glucose-6-phosphate [cytosol] + NADP+ [cytosol] | several | - | - | -
HMR_7749No1: (No1) | beta-D-glucose-6-phosphate [cytosol] + 8.34168e-08 prot_P06744 [extracellular] => fructose-6-phosphate [cytosol] | several | - | - | -
HMR_4383No1: (No1) | fructose-6-phosphate [cytosol] + 9.25926e-05 prot_P34949 [extracellular] => mannose-6-phosphate [cytosol] | several | - | - | -
HMR_8371No1: (No1) | H2O [cytosol] + mannose-6-phosphate [cytosol] + PEP [cytosol] + 0.000212044 prot_Q9NR45 [extracellular] => 3-deoxy-D-glycero-D-galacto-2-nonulosonic acid-9-phosphate [cytosol] + Pi [cytosol] | several | - | - | -
HMR_4383_REVNo1: (reversible) (No1) | mannose-6-phosphate [cytosol] + 9.25926e-05 prot_P34949 [extracellular] => fructose-6-phosphate [cytosol] | several | - | - | -
HMR_7749_REVNo1: (reversible) (No1) | fructose-6-phosphate [cytosol] + 8.34168e-08 prot_P06744 [extracellular] => beta-D-glucose-6-phosphate [cytosol] | several | - | - | -
HMR_4404_REVNo1: (reversible) (No1) | fructose-6-phosphate [cytosol] + GAP [cytosol] + 1.19327e-05 prot_P29401 [extracellular] => D-xylulose-5-phosphate [cytosol] + erythrose-4-phosphate [cytosol] | several | - | - | -
HMR_4595No1: (No1) | ADP [cytosol] + D-xylulose-5-phosphate [cytosol] + 7.93651e-06 prot_O75191 [extracellular] => ATP [cytosol] + D-xylulose [cytosol] | several | - | - | -
HMR_8772No1: (No1) | ATP [cytosol] + D-xylulose [cytosol] + 2.5025e-05 prot_P50053 [extracellular] => ADP [cytosol] + D-xylulose-1-phosphate [cytosol] | several | - | - | -
HMR_4595_REVNo1: (reversible) (No1) | ATP [cytosol] + D-xylulose [cytosol] + 7.93651e-06 prot_O75191 [extracellular] => ADP [cytosol] + D-xylulose-5-phosphate [cytosol] | several | - | - | -
HMR_4404No1: (No1) | D-xylulose-5-phosphate [cytosol] + erythrose-4-phosphate [cytosol] + 1.19327e-05 prot_P29401 [extracellular] => fructose-6-phosphate [cytosol] + GAP [cytosol] | several | - | - | -
HMR_4565_REVNo1: (reversible) (No1) | erythrose-4-phosphate [cytosol] + fructose-6-phosphate [cytosol] + 1.443e-05 prot_P37837 [extracellular] => GAP [cytosol] + sedoheptulose-7-phosphate [cytosol] | several | - | - | -
HMR_4565No1: (No1) | GAP [cytosol] + sedoheptulose-7-phosphate [cytosol] + 1.443e-05 prot_P37837 [extracellular] => erythrose-4-phosphate [cytosol] + fructose-6-phosphate [cytosol] | several | - | - | -